SRR9222438.asm1 (Gibbons-Lab/2021_microbiome_course_data): Energy Production and Conversion
Organism: an organism or community that the file does not name
3 reactions and 2 genes.
The model file names no subsystems; reactions are grouped by the subsystem or pathway that their identifiers have in BiGG, VMH, KEGG or MetaCyc, so a group may be only a fragment of its pathway.

1. Glyceraldehyde-3-phosphate dehydrogenase (NADP) (GAPDy)
   3-Phospho-D-glyceroyl phosphate + Nicotinamide adenine dinucleotide phosphate - reduced + H+ -> Glyceraldehyde 3-phosphate + Nicotinamide adenine dinucleotide phosphate + Phosphate  (cytosol)
   Genes: k141_12_113

2. Phosphofructokinase (s7p) (PFK_4)
   ATP + Sedoheptulose 7-phosphate -> ADP + Sedoheptulose 1,7-bisphosphate + H+  (cytosol)
   Genes: k141_27_139

3. Succinate dehydrogenase dehydrogenase (menaquinone 8 as acceptor) (SUCD2)
   Flavin adenine dinucleotide oxidized + 2 H+ + Menaquinone 7 + Succinate -> Flavin adenine dinucleotide reduced + Fumarate + Menaquinol 7  (cytosol)

Genes: k141_12_113, k141_27_139